# De Novo Triacylglycerol Biosynthesis TG(i-21:0/a-15:0/i-13:0) (SMP0107697, PW108738)

Organism: Rattus norvegicus
Category: Metabolic

## Summary
A triglyceride (TG, triacylglycerol, TAG, or triacylglyceride) is an ester derived from glycerol and three fatty acids. Triglycerides are the main constituents of body fat in humans and other animals, as well as vegetable fat. They are also present in the blood to enable the bidirectional transference of adipose fat and blood glucose from the liver, and are a major component of human skin oils (Wikipedia). De novo biosynthesis of triglycerides is also known as the phosphatidic acid pathway, and it is mainly associated with the liver and adipose tissue. All membrane-localized enzymes are coloured dark green in the image. First, dihydroxyacetone phosphate (or glycerone phosphate) from glycolysis is used by the cytosolic enzyme glycerol-3-phosphate dehydrogenase [NAD(+)] to synthesize sn-glycerol 3-phosphate. Second, the mitochondrial outer membrane enzyme glycerol-3-phosphate acyltransferase esterifies an acyl-group to the sn-1 position of sn-glycerol 3-phosphate to form 1-acyl-sn-glycerol 3-phosphate (lysophosphatidic acid or LPA). The next three steps are localized to the endoplasmic reticulum membrane. The enzyme 1-acyl-sn-glycerol-3-phosphate acyltransferase converts LPA into phosphatidic acid (1,2-diacyl-sn-glycerol 3-phosphate) by esterifying an acyl-group to the sn-2 position of the glycerol backbone. Next, magnesium-dependent phosphatidate phosphatase catalyzes the conversion of phosphatidic acid into diacylglycerol. Last, the enzyme diacylglycerol O-acyltransferase synthesizes triacylglycerol from diacylglycerol and a fatty acyl-CoA.

## Steps
1. NADH + Dihydroxyacetone phosphate + Hydrogen Ion => NAD + Glycerol 3-phosphate; enzyme: Glycerol-3-phosphate dehydrogenase [NAD(+)], cytoplasmic (Gpd1l)
2. Isoheneicosanoyl-CoA + Glycerol 3-phosphate => Coenzyme A + LPA(i-21:0/0:0); enzyme: Glycerol-3-phosphate acyltransferase 2, mitochondrial (Gpat2)
3. Transport: LPA(i-21:0/0:0) [Mitochondrial Outer Membrane] => LPA(i-21:0/0:0) [Endoplasmic Reticulum Membrane]
4. Anteisopentadecanoyl-CoA + LPA(i-21:0/0:0) => Coenzyme A + PA(i-21:0/a-15:0); enzyme: 1-acylglycerol-3-phosphate O-acyltransferase 1
5. Water + PA(i-21:0/a-15:0) => DG(i-21:0/a-15:0/0:0) + Phosphate; enzyme: Lipin 2
6. DG(i-21:0/a-15:0/0:0) + Isotridecanoyl-CoA => Coenzyme A + TG(i-21:0/a-15:0/i-13:0); enzyme: Diacylglycerol O-acyltransferase (Dgat1)

## Linked pathways
Glycolysis via Dihydroxyacetone phosphate

## Proteins
Glycerol-3-phosphate dehydrogenase [NAD(+)] (Gpd1l, D3ZAP9); Glycerol-3-phosphate acyltransferase 2, mitochondrial (Gpat2, D3ZI76); 1-acylglycerol-3-phosphate O-acyltransferase 1; Lipin 2; Diacylglycerol O-acyltransferase 1 (Dgat1, Q9ERM3)

## Metabolites
Anteisopentadecanoyl-CoA; Coenzyme A; DG(i-21:0/a-15:0/0:0); Dihydroxyacetone phosphate; Glycerol 3-phosphate; Hydrogen Ion; Isoheneicosanoyl-CoA; Isotridecanoyl-CoA; LPA(i-21:0/0:0); NAD; NADH; PA(i-21:0/a-15:0); Phosphate; TG(i-21:0/a-15:0/i-13:0); Water